Biosynthesis of antibiotics in Rhodotorula toruloides NP11 (part 3 of 3)
Subsystem of Rhodosporidium toruloides-GEM_v1.3.0 (SysBioChalmers/MESBcourse), a genome-scale metabolic model of Rhodotorula toruloides NP11. It holds 490 reactions and 190 genes.
The model file names no subsystems; reactions are grouped by the subsystem or pathway that their identifiers have in BiGG, VMH, KEGG or MetaCyc, so a group may be only a fragment of its pathway.

- 3-oxooctadecanoyl-CoA + coenzyme A → acetyl-CoA + palmitoyl-CoA in the peroxisome. acetyl-CoA C-acyltransferase (palmitoyl-CoA) (EC 2.3.1.16), encoded by RHTO_00300. Included by getModelFromHomology
- acetyl-CoA + H2O + oxaloacetate → citrate + coenzyme A + H+ in the peroxisome. citrate synthase, peroxisomal (EC 2.3.3.16), encoded by RHTO_07345. Manual curation
- 3-oxooctadecanoyl-CoA + coenzyme A → acetyl-CoA + palmitoyl-CoA in the peroxisome. acetyl-CoA C-acyltransferase (palmitoyl-CoA) (EC 2.3.1.16), encoded by RHTO_02848. Included by getModelFromHomology
- 3-oxooctadecanoyl-CoA + coenzyme A → acetyl-CoA + palmitoyl-CoA in the peroxisome. acetyl-CoA C-acyltransferase (palmitoyl-CoA) (EC 2.3.1.16), encoded by RHTO_07118. Included by getModelFromHomology
- 3-oxohexacosanoyl-CoA + coenzyme A → acetyl-CoA + tetracosanoyl-CoA in the peroxisome. acetyl-CoA C-acyltransferase (tetracosanoyl-CoA) (EC 2.3.1.16), encoded by RHTO_00300. Included by getModelFromHomology
- 3-oxohexacosanoyl-CoA + coenzyme A → acetyl-CoA + tetracosanoyl-CoA in the peroxisome. acetyl-CoA C-acyltransferase (tetracosanoyl-CoA) (EC 2.3.1.16), encoded by RHTO_02848. Included by getModelFromHomology
- 3-oxohexacosanoyl-CoA + coenzyme A → acetyl-CoA + tetracosanoyl-CoA in the peroxisome. acetyl-CoA C-acyltransferase (tetracosanoyl-CoA) (EC 2.3.1.16), encoded by RHTO_07118. Included by getModelFromHomology
- 3-oxopalmitoyl-CoA + coenzyme A → acetyl-CoA + myristoyl-CoA in the peroxisome. acetyl-CoA C-acyltransferase (myristoyl-CoA) (EC 2.3.1.16), encoded by RHTO_00300. Included by getModelFromHomology
- 3-oxopalmitoyl-CoA + coenzyme A → acetyl-CoA + myristoyl-CoA in the peroxisome. acetyl-CoA C-acyltransferase (myristoyl-CoA) (EC 2.3.1.16), encoded by RHTO_02848. Included by getModelFromHomology
- 3-oxopalmitoyl-CoA + coenzyme A → acetyl-CoA + myristoyl-CoA in the peroxisome. acetyl-CoA C-acyltransferase (myristoyl-CoA) (EC 2.3.1.16), encoded by RHTO_07118. Included by getModelFromHomology
- 3-oxotetradecanoyl-CoA + coenzyme A → acetyl-CoA + lauroyl-CoA in the peroxisome. acetyl-CoA C-acyltransferase (lauroyl-CoA) (EC 2.3.1.16), encoded by RHTO_00300. Included by getModelFromHomology
- 3-oxotetradecanoyl-CoA + coenzyme A → acetyl-CoA + lauroyl-CoA in the peroxisome. acetyl-CoA C-acyltransferase (lauroyl-CoA) (EC 2.3.1.16), encoded by RHTO_02848. Included by getModelFromHomology
- 3-oxotetradecanoyl-CoA + coenzyme A → acetyl-CoA + lauroyl-CoA in the peroxisome. acetyl-CoA C-acyltransferase (lauroyl-CoA) (EC 2.3.1.16), encoded by RHTO_07118. Included by getModelFromHomology
- 3-oxodecanoyl-CoA + coenzyme A → acetyl-CoA + octanoyl-CoA in the peroxisome. acetyl-CoA C-acyltransferase (octanoyl-CoA) (EC 2.3.1.16), encoded by RHTO_00300. Included by getModelFromHomology
- 3-oxodecanoyl-CoA + coenzyme A → acetyl-CoA + octanoyl-CoA in the peroxisome. acetyl-CoA C-acyltransferase (octanoyl-CoA) (EC 2.3.1.16), encoded by RHTO_02848. Included by getModelFromHomology
- 3-oxodecanoyl-CoA + coenzyme A → acetyl-CoA + octanoyl-CoA in the peroxisome. acetyl-CoA C-acyltransferase (octanoyl-CoA) (EC 2.3.1.16), encoded by RHTO_07118. Included by getModelFromHomology
- 3-oxolauroyl-CoA + coenzyme A → acetyl-CoA + decanoyl-CoA in the peroxisome. acetyl-CoA C-acyltransferase (decanoyl-CoA) (EC 2.3.1.16), encoded by RHTO_00300. Included by getModelFromHomology
- 3-oxolauroyl-CoA + coenzyme A → acetyl-CoA + decanoyl-CoA in the peroxisome. acetyl-CoA C-acyltransferase (decanoyl-CoA) (EC 2.3.1.16), encoded by RHTO_02848. Included by getModelFromHomology
- 3-oxolauroyl-CoA + coenzyme A → acetyl-CoA + decanoyl-CoA in the peroxisome. acetyl-CoA C-acyltransferase (decanoyl-CoA) (EC 2.3.1.16), encoded by RHTO_07118. Included by getModelFromHomology
- acetate + ATP + coenzyme A → acetyl-CoA + AMP + diphosphate in the nucleus. acetyl-CoA synthetase nuclear (EC 6.2.1.1), encoded by RHTO_08027. Included by getModelFromHomology
- 2-oxoglutarate + acetyl-CoA + H2O → coenzyme A + H+ + homocitrate in the nucleus. homocitrate synthase (EC 2.3.3.14), encoded by RHTO_06979. Included by getModelFromHomology
- AMP + H+ + H2O → ammonium + IMP in the cytoplasm. adenosine monophosphate deaminase (EC 3.5.4.6), encoded by RHTO_00810. Included by getModelFromHomology
- AMP + ATP → 2 ADP in the cytoplasm. adenylate kinase (EC 2.7.4.3), encoded by RHTO_03117. Included by getModelFromHomology
- AMP + ATP → 2 ADP in the cytoplasm. adenylate kinase (EC 2.7.4.3), encoded by RHTO_04701. Included by getModelFromHomology
- AMP + ATP → 2 ADP in the mitochondrion. adenylate kinase (EC 2.7.4.10), encoded by RHTO_02749. Included by getModelFromHomology
- AMP + GTP → ADP + GDP in the mitochondrion. adenylate kinase (GTP) (EC 2.7.4.10), encoded by RHTO_02749. Included by getModelFromHomology
- ADP + GDP → AMP + GTP in the mitochondrion. adenylate kinase (GTP) (reversible) (EC 2.7.4.10), encoded by RHTO_02749. Included by getModelFromHomology
- acetaldehyde + H+ + NADH → ethanol + NAD in the mitochondrion. mitochondrial alcohol dehydrogenase (EC 1.1.1.1), encoded by RHTO_03062. Included by getModelFromHomology
- acetaldehyde + H+ + NADH → ethanol + NAD in the mitochondrion. mitochondrial alcohol dehydrogenase (EC 1.1.1.1), encoded by RHTO_03098. Included by getModelFromHomology
- acetaldehyde + H+ + NADH → ethanol + NAD in the mitochondrion. mitochondrial alcohol dehydrogenase (EC 1.1.1.1), encoded by RHTO_04708. Included by getModelFromHomology
- 2-methylbutanal + H+ + NADH → 2-methylbutanol + NAD in the mitochondrion. aldehyde dehydrogenase (2-methylbutanol, NAD) (EC 1.1.1.1), encoded by RHTO_03062. Included by getModelFromHomology
- 2-methylbutanal + H+ + NADH → 2-methylbutanol + NAD in the mitochondrion. aldehyde dehydrogenase (2-methylbutanol, NAD) (EC 1.1.1.1), encoded by RHTO_03098. Included by getModelFromHomology
- 2-methylbutanal + H+ + NADH → 2-methylbutanol + NAD in the mitochondrion. aldehyde dehydrogenase (2-methylbutanol, NAD) (EC 1.1.1.1), encoded by RHTO_04708. Included by getModelFromHomology
- H+ + NADH + phenylacetaldehyde → 2-phenylethanol + NAD in the cytoplasm. aldehyde dehydrogenase (2-phenylethanol, NAD) (EC 1.1.1.-, 1.1.1.1, 1.1.1.284), encoded by RHTO_03062. Included by getModelFromHomology
- H+ + NADH + phenylacetaldehyde → 2-phenylethanol + NAD in the cytoplasm. aldehyde dehydrogenase (2-phenylethanol, NAD) (EC 1.1.1.-, 1.1.1.1, 1.1.1.284), encoded by RHTO_03098. Included by getModelFromHomology
- H+ + NADH + phenylacetaldehyde → 2-phenylethanol + NAD in the cytoplasm. aldehyde dehydrogenase (2-phenylethanol, NAD) (EC 1.1.1.-, 1.1.1.1, 1.1.1.284), encoded by RHTO_03559. Included by getModelFromHomology
- H+ + NADH + phenylacetaldehyde → 2-phenylethanol + NAD in the mitochondrion. aldehyde dehydrogenase (2-phenylethanol, NAD) (EC 1.1.1.1), encoded by RHTO_03062. Included by getModelFromHomology
- H+ + NADH + phenylacetaldehyde → 2-phenylethanol + NAD in the mitochondrion. aldehyde dehydrogenase (2-phenylethanol, NAD) (EC 1.1.1.1), encoded by RHTO_03098. Included by getModelFromHomology
- H+ + NADH + phenylacetaldehyde → 2-phenylethanol + NAD in the mitochondrion. aldehyde dehydrogenase (2-phenylethanol, NAD) (EC 1.1.1.1), encoded by RHTO_04708. Included by getModelFromHomology
- H+ + NADPH + phenylacetaldehyde → 2-phenylethanol + NADP(+) in the cytoplasm. aldehyde dehydrogenase (2-phenylethanol, NADP) (EC 1.1.1.2), encoded by RHTO_01922. Included by getModelFromHomology
- H+ + NADPH + phenylacetaldehyde → 2-phenylethanol + NADP(+) in the cytoplasm. aldehyde dehydrogenase (2-phenylethanol, NADP) (EC 1.1.1.2), encoded by RHTO_01930. Included by getModelFromHomology
- H+ + NADPH + phenylacetaldehyde → 2-phenylethanol + NADP(+) in the cytoplasm. aldehyde dehydrogenase (2-phenylethanol, NADP) (EC 1.1.1.2), encoded by RHTO_07249. Included by getModelFromHomology
- H+ + NADPH + phenylacetaldehyde → 2-phenylethanol + NADP(+) in the cytoplasm. aldehyde dehydrogenase (2-phenylethanol, NADP) (EC 1.1.1.2), encoded by RHTO_07889. Included by getModelFromHomology
- acetaldehyde + H2O + NAD → acetate + 2 H+ + NADH in the mitochondrion. aldehyde dehydrogenase (acetylaldehyde, NAD) (EC 1.2.1.5), encoded by RHTO_02062. Included by getModelFromHomology
- acetaldehyde + H2O + NAD → acetate + 2 H+ + NADH in the mitochondrion. aldehyde dehydrogenase (acetylaldehyde, NAD) (EC 1.2.1.5), encoded by RHTO_04310. Included by getModelFromHomology
- acetaldehyde + H2O + NAD → acetate + 2 H+ + NADH in the mitochondrion. aldehyde dehydrogenase (acetylaldehyde, NAD) (EC 1.2.1.5), encoded by RHTO_04425. Included by getModelFromHomology
- acetaldehyde + H2O + NAD → acetate + 2 H+ + NADH in the mitochondrion. aldehyde dehydrogenase (acetylaldehyde, NAD) (EC 1.2.1.5), encoded by RHTO_05838. Included by getModelFromHomology
- H2O + indol-3-ylacetaldehyde + NAD → 2 H+ + indole-3-acetate + NADH in the mitochondrion. aldehyde dehydrogenase (indole-3-acetaldehyde, NAD) (EC 1.2.1.5), encoded by RHTO_02062. Included by getModelFromHomology
- H2O + indol-3-ylacetaldehyde + NAD → 2 H+ + indole-3-acetate + NADH in the mitochondrion. aldehyde dehydrogenase (indole-3-acetaldehyde, NAD) (EC 1.2.1.5), encoded by RHTO_04310. Included by getModelFromHomology
- H2O + indol-3-ylacetaldehyde + NAD → 2 H+ + indole-3-acetate + NADH in the mitochondrion. aldehyde dehydrogenase (indole-3-acetaldehyde, NAD) (EC 1.2.1.5), encoded by RHTO_04425. Included by getModelFromHomology
- H2O + indol-3-ylacetaldehyde + NAD → 2 H+ + indole-3-acetate + NADH in the mitochondrion. aldehyde dehydrogenase (indole-3-acetaldehyde, NAD) (EC 1.2.1.5), encoded by RHTO_05838. Included by getModelFromHomology
- 3-methylbutanal + H+ + NADH → isoamylol + NAD in the mitochondrion. aldehyde dehydrogenase (isoamyl alcohol, NAD) (EC 1.1.1.1), encoded by RHTO_03062. Included by getModelFromHomology
- 3-methylbutanal + H+ + NADH → isoamylol + NAD in the mitochondrion. aldehyde dehydrogenase (isoamyl alcohol, NAD) (EC 1.1.1.1), encoded by RHTO_03098. Included by getModelFromHomology
- 3-methylbutanal + H+ + NADH → isoamylol + NAD in the mitochondrion. aldehyde dehydrogenase (isoamyl alcohol, NAD) (EC 1.1.1.1), encoded by RHTO_04708. Included by getModelFromHomology
- H+ + isobutyraldehyde + NADH → isobutanol + NAD in the mitochondrion. aldehyde dehydrogenase (isobutyl alcohol, NAD) (EC 1.1.1.1), encoded by RHTO_03062. Included by getModelFromHomology
- H+ + isobutyraldehyde + NADH → isobutanol + NAD in the mitochondrion. aldehyde dehydrogenase (isobutyl alcohol, NAD) (EC 1.1.1.1), encoded by RHTO_03098. Included by getModelFromHomology
- H+ + isobutyraldehyde + NADH → isobutanol + NAD in the mitochondrion. aldehyde dehydrogenase (isobutyl alcohol, NAD) (EC 1.1.1.1), encoded by RHTO_04708. Included by getModelFromHomology
- H+ + indol-3-ylacetaldehyde + NADH → NAD + tryptophol in the mitochondrion. aldehyde dehydrogenase (tryptophol, NAD) (EC 1.1.1.1), encoded by RHTO_03062. Included by getModelFromHomology
- H+ + indol-3-ylacetaldehyde + NADH → NAD + tryptophol in the mitochondrion. aldehyde dehydrogenase (tryptophol, NAD) (EC 1.1.1.1), encoded by RHTO_03098. Included by getModelFromHomology
- H+ + indol-3-ylacetaldehyde + NADH → NAD + tryptophol in the mitochondrion. aldehyde dehydrogenase (tryptophol, NAD) (EC 1.1.1.1), encoded by RHTO_04708. Included by getModelFromHomology
- 4-aminobutanal + H2O + NAD → gamma-aminobutyrate + 2 H+ + NADH in the mitochondrion. Aminobutyraldehyde dehydrogenase (EC 1.2.1.5), encoded by RHTO_02062. Included by getModelFromHomology
- 4-aminobutanal + H2O + NAD → gamma-aminobutyrate + 2 H+ + NADH in the mitochondrion. Aminobutyraldehyde dehydrogenase (EC 1.2.1.5), encoded by RHTO_04310. Included by getModelFromHomology
- 4-aminobutanal + H2O + NAD → gamma-aminobutyrate + 2 H+ + NADH in the mitochondrion. Aminobutyraldehyde dehydrogenase (EC 1.2.1.5), encoded by RHTO_04425. Included by getModelFromHomology
- 4-aminobutanal + H2O + NAD → gamma-aminobutyrate + 2 H+ + NADH in the mitochondrion. Aminobutyraldehyde dehydrogenase (EC 1.2.1.5), encoded by RHTO_05838. Included by getModelFromHomology
- ergosta-5,7,22,24(28)-tetraen-3beta-ol + H+ + NADPH → ergosterol + NADP(+) in the endoplasmic reticulum. C-s24 sterol reductase (EC 1.3.1.71), encoded by RHTO_07628. Included by getModelFromHomology
- 2 hydrogen peroxide → 2 H2O + oxygen in the cytoplasm. catalase (EC 1.11.1.6), encoded by RHTO_01370. Included by getModelFromHomology
- 2 hydrogen peroxide → 2 H2O + oxygen in the peroxisome. catalase (EC 1.11.1.6), encoded by RHTO_01370. Included by getModelFromHomology
- 2 hydrogen peroxide → 2 H2O + oxygen in the peroxisome. catalase (EC 1.11.1.6), encoded by RHTO_02929. Included by getModelFromHomology
- hydrogen sulfide + O-acetyl-L-serine → acetate + H+ + L-cysteine in the cytoplasm. cysteine synthase (EC 2.5.1.47, 2.5.1.49), encoded by RHTO_02616. Included by getModelFromHomology
- formaldehyde + glutathione + NAD → H+ + NADH + S-formylglutathione in the cytoplasm. formaldehyde dehydrogenase (EC 1.1.1.-, 1.1.1.1, 1.1.1.284), encoded by RHTO_03559. Included by getModelFromHomology
- ATP + D-fructose → ADP + D-fructose 6-phosphate + H+ in the cytoplasm. hexokinase (D-fructose:ATP) (EC 2.7.1.1), encoded by RHTO_06072. Included by getModelFromHomology
- ATP + D-fructose → ADP + D-fructose 6-phosphate + H+ in the cytoplasm. hexokinase (D-fructose:ATP) (EC 2.7.1.1), encoded by RHTO_06870. Included by getModelFromHomology
- ATP + D-glucose → ADP + D-glucose 6-phosphate + H+ in the cytoplasm. hexokinase (D-glucose:ATP) (EC 2.7.1.1, 2.7.1.2), encoded by RHTO_06072. Included by getModelFromHomology
- ATP + D-glucose → ADP + D-glucose 6-phosphate + H+ in the cytoplasm. hexokinase (D-glucose:ATP) (EC 2.7.1.1, 2.7.1.2), encoded by RHTO_06870. Included by getModelFromHomology
- ATP + D-mannose → ADP + D-mannose 6-phosphate + H+ in the cytoplasm. hexokinase (D-mannose:ATP) (EC 2.7.1.1), encoded by RHTO_06072. Included by getModelFromHomology
- ATP + D-mannose → ADP + D-mannose 6-phosphate + H+ in the cytoplasm. hexokinase (D-mannose:ATP) (EC 2.7.1.1), encoded by RHTO_06870. Included by getModelFromHomology
- isocitrate + NADP(+) → 2-oxoglutarate + carbon dioxide + NADPH in the peroxisome. isocitrate dehydrogenase (NADP+), peroxisomal (EC 1.1.1.42), encoded by RHTO_04315. Included by getModelFromHomology
- 2-oxoglutarate + L-aspartate → L-glutamate + oxaloacetate in the peroxisome. aspartate transaminase (EC 2.6.1.1), encoded by RHTO_00425. Included by getModelFromHomology
- L-glutamate + oxaloacetate → 2-oxoglutarate + L-aspartate in the peroxisome. aspartate transaminase (reversible) (EC 2.6.1.1), encoded by RHTO_00425. Included by getModelFromHomology
- 2-oxoglutarate + erythro-4-hydroxy-L-glutamic acid → 4-hydroxy-2-oxoglutarate + L-glutamate in the peroxisome. L-erythro-4-hydroxyglutamate:2-oxoglutarate aminotransferase (EC 2.6.1.1), encoded by RHTO_00425. Included by getModelFromHomology
- 3-(4-hydroxyphenyl)pyruvate + L-glutamate → 2-oxoglutarate + L-tyrosine in the peroxisome. tyrosine transaminase (EC 2.6.1.1), encoded by RHTO_00425. Included by getModelFromHomology
- H+ + NADH + oxaloacetate → (S)-malate + NAD in the peroxisome. malate dehydrogenase, peroxisomal (reversible) (EC 1.1.1.37), encoded by RHTO_03745. Included by getModelFromHomology
- (S)-malate + NAD → H+ + NADH + oxaloacetate in the peroxisome. malate dehydrogenase, peroxisomal (EC 1.1.1.37), encoded by RHTO_03745. Included by getModelFromHomology
- L-allothreonine → acetaldehyde + L-glycine in the cytoplasm. L-allo-threonine aldolase (EC 4.1.2.48), encoded by RHTO_04175. Included by getModelFromHomology
- L-allothreonine → acetaldehyde + L-glycine in the cytoplasm. L-allo-threonine aldolase (EC 4.1.2.48), encoded by RHTO_05159. Included by getModelFromHomology
- 1-pyrroline-3-hydroxy-5-carboxylic acid + 2 H+ + NADPH → L-proline + NADP(+) in the cytoplasm. L-hydroxyproline reductase (NADP) (EC 1.5.1.2), encoded by RHTO_04419. Included by getModelFromHomology
- L-threonine → 2-oxobutanoate + ammonium in the cytoplasm. L-threonine deaminase (EC 4.3.1.17, 4.3.1.19), encoded by RHTO_04169. Included by getModelFromHomology
- L-threonine → 2-oxobutanoate + ammonium in the mitochondrion. L-threonine deaminase (EC 4.3.1.19), encoded by RHTO_06004. Included by getModelFromHomology
- 2-oxobutanoate + H+ + pyruvate → (S)-2-acetyl-2-hydroxybutanoate + carbon dioxide in the mitochondrion. 2-aceto-2-hydroxybutanoate synthase (EC 2.2.1.6), encoded by RHTO_03988 and RHTO_03298. Included by getModelFromHomology
- (S)-2-acetyl-2-hydroxybutanoate + H+ + NADPH → (2R,3R)-2,3-dihydroxy-3-methylpentanoate + NADP(+) in the mitochondrion. ketol-acid reductoisomerase (2-aceto-2-hydroxybutanoate) (EC 1.1.1.86), encoded by RHTO_04566. Included by getModelFromHomology
- (2R,3R)-2,3-dihydroxy-3-methylpentanoate → (S)-3-methyl-2-oxopentanoate + H2O in the mitochondrion. dihydroxy-acid dehydratase (2,3-dihydroxy-3-methylpentanoate) (EC 4.2.1.9), encoded by RHTO_06694. Included by getModelFromHomology
- (2R,3R)-2,3-dihydroxy-3-methylpentanoate → (S)-3-methyl-2-oxopentanoate + H2O in the mitochondrion. dihydroxy-acid dehydratase (2,3-dihydroxy-3-methylpentanoate) (EC 4.2.1.9), encoded by RHTO_08062. Included by getModelFromHomology
- 2-oxobutanoate + H+ + pyruvate → (S)-2-acetyl-2-hydroxybutanoate + carbon dioxide in the mitochondrion. 2-aceto-2-hydroxybutanoate synthase (EC 2.2.1.6), encoded by RHTO_03298. Included by getModelFromHomology
- (S)-2,3-epoxysqualene → lanosterol in the cytoplasm. lanosterol synthase (EC 5.4.99.7), encoded by RHTO_04192. Included by getModelFromHomology
- 2 H+ + lanosterol + 3 NADPH + 3 oxygen → 4,4-dimethyl-5alpha-cholesta-8,14,24-trien-3beta-ol + formate + 4 H2O + 3 NADP(+) in the cytoplasm. cytochrome P450 lanosterol 14-alpha-demethylase (NADP) (EC 1.14.13.70, 1.6.2.4), encoded by RHTO_03865 and RHTO_06309. Included by getModelFromHomology
- 4,4-dimethyl-5alpha-cholesta-8,14,24-trien-3beta-ol + H+ + NADPH → 14-demethyllanosterol + NADP(+) in the cytoplasm. C-14 sterol reductase (EC 1.3.1.70), encoded by RHTO_02033. Included by getModelFromHomology
- 14-demethyllanosterol + 3 H+ + 3 NADPH + 3 oxygen → 4beta-methylzymosterol-4alpha-carboxylic acid + 4 H2O + 3 NADP(+) in the cytoplasm. C-4 sterol methyl oxidase (4,4-dimethylzymosterol) (EC 1.14.13.72), encoded by RHTO_02642. Included by getModelFromHomology
- 4beta-methylzymosterol-4alpha-carboxylic acid + NAD → 3-dehydro-4-methylzymosterol + carbon dioxide + H+ + NADH in the cytoplasm. C-3 sterol dehydrogenase (4-methylzymosterol) (EC 1.1.1.170), encoded by RHTO_05176. Included by getModelFromHomology
- 3-dehydro-4-methylzymosterol + H+ + NADPH → 4alpha-methylzymosterol + NADP(+) in the cytoplasm. C-3 sterol keto reductase (4-methylzymosterol) (EC 1.1.1.270), encoded by RHTO_07171. Identified by MENECO to produce biomass components
- 4alpha-methylzymosterol + H+ + NADPH + oxygen → H2O + NADP(+) + zymosterol intermediate 1a in the cytoplasm. C-4 methyl sterol oxidase (EC 1.14.13.72), encoded by RHTO_02642. Included by getModelFromHomology
- H+ + NADPH + oxygen + zymosterol intermediate 1a → 2 H2O + NADP(+) + zymosterol intermediate 1b in the cytoplasm. C-4 methyl sterol oxidase (EC 1.14.13.72), encoded by RHTO_02642. Included by getModelFromHomology
- H+ + NADPH + oxygen + zymosterol intermediate 1b → H2O + NADP(+) + zymosterol intermediate 1c in the cytoplasm. C-4 methyl sterol oxidase (EC 1.14.13.72), encoded by RHTO_02642. Included by getModelFromHomology
- ATP + dADP → ADP + dATP in the cytoplasm. nucleoside diphosphate kinase (EC 2.7.4.6), encoded by RHTO_03292. Included by getModelFromHomology
- ATP + dCDP → ADP + dCTP in the cytoplasm. nucleoside diphosphate kinase (EC 2.7.4.6), encoded by RHTO_03292. Included by getModelFromHomology
- ATP + dGDP → ADP + dGTP in the cytoplasm. nucleoside diphosphate kinase (EC 2.7.4.6), encoded by RHTO_03292. Included by getModelFromHomology
- ATP + dTDP → ADP + dTTP in the cytoplasm. nucleoside diphosphate kinase (EC 2.7.4.6), encoded by RHTO_03292. Included by getModelFromHomology
- ATP + GDP → ADP + GTP in the cytoplasm. nucleoside diphosphate kinase (EC 2.7.4.6), encoded by RHTO_03292. Included by getModelFromHomology
- ATP + IDP → ADP + ITP in the cytoplasm. nucleoside diphosphate kinase (EC 2.7.4.6), encoded by RHTO_03292. Included by getModelFromHomology
- ATP + UDP → ADP + UTP in the cytoplasm. nucleoside-diphosphate kinase (ATP:UDP) (EC 2.7.4.6), encoded by RHTO_03292. Included by getModelFromHomology
- 1-pyrroline-5-carboxylate + 2 H+ + NADPH → L-proline + NADP(+) in the cytoplasm. pyrroline-5-carboxylate reductase (EC 1.5.1.2), encoded by RHTO_04419. Included by getModelFromHomology
- coenzyme A + NAD + pyruvate → acetyl-CoA + carbon dioxide + NADH in the mitochondrion. pyruvate dehydrogenase (EC 1.2.4.1, 1.8.1.4, 2.3.1.12), encoded by RHTO_07250 and RHTO_01852 and RHTO_07893 and RHTO_01754 and RHTO_03543. Included by getModelFromHomology
- H+ + NADH + oxygen + squalene → (S)-2,3-epoxysqualene + H2O + NAD in the endoplasmic reticulum. squalene epoxidase (NAD) (EC 1.14.14.17), encoded by RHTO_01745. Included by getModelFromHomology
- H+ + NADPH + oxygen + squalene → (S)-2,3-epoxysqualene + H2O + NADP(+) in the endoplasmic reticulum. squalene epoxidase (NADP) (EC 1.14.14.17), encoded by RHTO_01745. Included by getModelFromHomology
- ATP + H+ + sulphate → 5'-adenylyl sulfate + diphosphate in the cytoplasm. sulfate adenylyltransferase (EC 2.7.7.4), encoded by RHTO_04408. Included by getModelFromHomology
- 5,10-methenyl-THF + H2O → 5-formyltetrahydrofolic acid + H+ in the mitochondrion. tetrahydrofolate aminomethyltransferase (EC 1.4.4.2, 1.8.1.4, 2.1.2.10), encoded by RHTO_02808 and RHTO_01709 and RHTO_07893 and RHTO_06925. Included by getModelFromHomology
- L-threonine → acetaldehyde + L-glycine in the cytoplasm. threonine aldolase (EC 4.1.2.48), encoded by RHTO_04175. Included by getModelFromHomology
- L-threonine → acetaldehyde + L-glycine in the cytoplasm. threonine aldolase (EC 4.1.2.48), encoded by RHTO_05159. Included by getModelFromHomology
- coenzyme A + acetoacetyl-CoA → 2 acetyl-CoA in the peroxisome. acetyl-CoA C-acyltransferase (acetyl-CoA) (EC 2.3.1.16), encoded by RHTO_00300. Included by getModelFromHomology
- coenzyme A + acetoacetyl-CoA → 2 acetyl-CoA in the peroxisome. acetyl-CoA C-acyltransferase (acetyl-CoA) (EC 2.3.1.16), encoded by RHTO_02848. Included by getModelFromHomology
- coenzyme A + acetoacetyl-CoA → 2 acetyl-CoA in the peroxisome. acetyl-CoA C-acyltransferase (acetyl-CoA) (EC 2.3.1.16), encoded by RHTO_07118. Included by getModelFromHomology
- coenzyme A + 3-oxohexanoyl-CoA → acetyl-CoA + butanoyl-CoA in the peroxisome. acetyl-CoA C-acyltransferase (butanoyl-CoA) (EC 2.3.1.16), encoded by RHTO_00300. Included by getModelFromHomology
- coenzyme A + 3-oxohexanoyl-CoA → acetyl-CoA + butanoyl-CoA in the peroxisome. acetyl-CoA C-acyltransferase (butanoyl-CoA) (EC 2.3.1.16), encoded by RHTO_02848. Included by getModelFromHomology
- coenzyme A + 3-oxohexanoyl-CoA → acetyl-CoA + butanoyl-CoA in the peroxisome. acetyl-CoA C-acyltransferase (butanoyl-CoA) (EC 2.3.1.16), encoded by RHTO_07118. Included by getModelFromHomology
- coenzyme A + 3-oxooctanoyl-CoA → acetyl-CoA + hexanoyl-CoA in the peroxisome. acetyl-CoA C-acyltransferase (hexanoyl-CoA) (EC 2.3.1.16), encoded by RHTO_00300. Included by getModelFromHomology
- coenzyme A + 3-oxooctanoyl-CoA → acetyl-CoA + hexanoyl-CoA in the peroxisome. acetyl-CoA C-acyltransferase (hexanoyl-CoA) (EC 2.3.1.16), encoded by RHTO_02848. Included by getModelFromHomology
- coenzyme A + 3-oxooctanoyl-CoA → acetyl-CoA + hexanoyl-CoA in the peroxisome. acetyl-CoA C-acyltransferase (hexanoyl-CoA) (EC 2.3.1.16), encoded by RHTO_07118. Included by getModelFromHomology
- coenzyme A + 3-oxoicosanoyl-CoA → acetyl-CoA + stearoyl-CoA in the peroxisome. acetyl-CoA C-acyltransferase (stearoyl-CoA) (EC 2.3.1.16), encoded by RHTO_00300. Included by getModelFromHomology
- coenzyme A + 3-oxoicosanoyl-CoA → acetyl-CoA + stearoyl-CoA in the peroxisome. acetyl-CoA C-acyltransferase (stearoyl-CoA) (EC 2.3.1.16), encoded by RHTO_02848. Included by getModelFromHomology
- coenzyme A + 3-oxoicosanoyl-CoA → acetyl-CoA + stearoyl-CoA in the peroxisome. acetyl-CoA C-acyltransferase (stearoyl-CoA) (EC 2.3.1.16), encoded by RHTO_07118. Included by getModelFromHomology
- coenzyme A + 3-oxodocosanoyl-CoA → acetyl-CoA + icosanoyl-CoA in the peroxisome. acetyl-CoA C-acyltransferase (icosanoyl-CoA) (EC 2.3.1.16), encoded by RHTO_00300. Included by getModelFromHomology
- coenzyme A + 3-oxodocosanoyl-CoA → acetyl-CoA + icosanoyl-CoA in the peroxisome. acetyl-CoA C-acyltransferase (icosanoyl-CoA) (EC 2.3.1.16), encoded by RHTO_02848. Included by getModelFromHomology
- coenzyme A + 3-oxodocosanoyl-CoA → acetyl-CoA + icosanoyl-CoA in the peroxisome. acetyl-CoA C-acyltransferase (icosanoyl-CoA) (EC 2.3.1.16), encoded by RHTO_07118. Included by getModelFromHomology
- coenzyme A + 3-oxotetracosanoyl-CoA → acetyl-CoA + docosanoyl-CoA in the peroxisome. acetyl-CoA C-acyltransferase (docosanoyl-CoA) (EC 2.3.1.16), encoded by RHTO_00300. Included by getModelFromHomology
- coenzyme A + 3-oxotetracosanoyl-CoA → acetyl-CoA + docosanoyl-CoA in the peroxisome. acetyl-CoA C-acyltransferase (docosanoyl-CoA) (EC 2.3.1.16), encoded by RHTO_02848. Included by getModelFromHomology
- coenzyme A + 3-oxotetracosanoyl-CoA → acetyl-CoA + docosanoyl-CoA in the peroxisome. acetyl-CoA C-acyltransferase (docosanoyl-CoA) (EC 2.3.1.16), encoded by RHTO_07118. Included by getModelFromHomology
- coenzyme A + 3-oxo-cis-hexadec-9-enoyl-CoA → acetyl-CoA + cis-tetradec-7-enoyl-CoA in the peroxisome. acetyl-CoA C-acyltransferase (cis-tetradec-7-enoyl-CoA) (EC 2.3.1.16), encoded by RHTO_00300. Included by getModelFromHomology
- coenzyme A + 3-oxo-cis-hexadec-9-enoyl-CoA → acetyl-CoA + cis-tetradec-7-enoyl-CoA in the peroxisome. acetyl-CoA C-acyltransferase (cis-tetradec-7-enoyl-CoA) (EC 2.3.1.16), encoded by RHTO_02848. Included by getModelFromHomology
- coenzyme A + 3-oxo-cis-hexadec-9-enoyl-CoA → acetyl-CoA + cis-tetradec-7-enoyl-CoA in the peroxisome. acetyl-CoA C-acyltransferase (cis-tetradec-7-enoyl-CoA) (EC 2.3.1.16), encoded by RHTO_07118. Included by getModelFromHomology
- coenzyme A + 3-oxo-cis-tetradec-7-enoyl-CoA → acetyl-CoA + cis-dodec-5-enoyl-CoA in the peroxisome. acetyl-CoA C-acyltransferase (cis-dodec-5-enoyl-CoA) (EC 2.3.1.16), encoded by RHTO_00300. Included by getModelFromHomology
- coenzyme A + 3-oxo-cis-tetradec-7-enoyl-CoA → acetyl-CoA + cis-dodec-5-enoyl-CoA in the peroxisome. acetyl-CoA C-acyltransferase (cis-dodec-5-enoyl-CoA) (EC 2.3.1.16), encoded by RHTO_02848. Included by getModelFromHomology
- coenzyme A + 3-oxo-cis-tetradec-7-enoyl-CoA → acetyl-CoA + cis-dodec-5-enoyl-CoA in the peroxisome. acetyl-CoA C-acyltransferase (cis-dodec-5-enoyl-CoA) (EC 2.3.1.16), encoded by RHTO_07118. Included by getModelFromHomology
- coenzyme A + 3-oxo-cis-dodec-5-enoyl-CoA → acetyl-CoA + cis-dec-3-enoyl-CoA in the peroxisome. acetyl-CoA C-acyltransferase (cis-dec-3-enoyl-CoA) (EC 2.3.1.16), encoded by RHTO_00300. Included by getModelFromHomology
- coenzyme A + 3-oxo-cis-dodec-5-enoyl-CoA → acetyl-CoA + cis-dec-3-enoyl-CoA in the peroxisome. acetyl-CoA C-acyltransferase (cis-dec-3-enoyl-CoA) (EC 2.3.1.16), encoded by RHTO_02848. Included by getModelFromHomology
- coenzyme A + 3-oxo-cis-dodec-5-enoyl-CoA → acetyl-CoA + cis-dec-3-enoyl-CoA in the peroxisome. acetyl-CoA C-acyltransferase (cis-dec-3-enoyl-CoA) (EC 2.3.1.16), encoded by RHTO_07118. Included by getModelFromHomology
- coenzyme A + 3-oxo-cis-octadec-9-enoyl-CoA → acetyl-CoA + cis-hexadec-7-enoyl-CoA in the peroxisome. acetyl-CoA C-acyltransferase (cis-hexadec-7-enoyl-CoA) (EC 2.3.1.16), encoded by RHTO_00300. Included by getModelFromHomology
- coenzyme A + 3-oxo-cis-octadec-9-enoyl-CoA → acetyl-CoA + cis-hexadec-7-enoyl-CoA in the peroxisome. acetyl-CoA C-acyltransferase (cis-hexadec-7-enoyl-CoA) (EC 2.3.1.16), encoded by RHTO_02848. Included by getModelFromHomology
- coenzyme A + 3-oxo-cis-octadec-9-enoyl-CoA → acetyl-CoA + cis-hexadec-7-enoyl-CoA in the peroxisome. acetyl-CoA C-acyltransferase (cis-hexadec-7-enoyl-CoA) (EC 2.3.1.16), encoded by RHTO_07118. Included by getModelFromHomology
- coenzyme A + 3-oxo-cis-hexadec-7-enoyl-CoA → acetyl-CoA + cis-tetradec-5-enoyl-CoA in the peroxisome. acetyl-CoA C-acyltransferase (cis-tetradec-5-enoyl-CoA) (EC 2.3.1.16), encoded by RHTO_00300. Included by getModelFromHomology
- coenzyme A + 3-oxo-cis-hexadec-7-enoyl-CoA → acetyl-CoA + cis-tetradec-5-enoyl-CoA in the peroxisome. acetyl-CoA C-acyltransferase (cis-tetradec-5-enoyl-CoA) (EC 2.3.1.16), encoded by RHTO_02848. Included by getModelFromHomology
- coenzyme A + 3-oxo-cis-hexadec-7-enoyl-CoA → acetyl-CoA + cis-tetradec-5-enoyl-CoA in the peroxisome. acetyl-CoA C-acyltransferase (cis-tetradec-5-enoyl-CoA) (EC 2.3.1.16), encoded by RHTO_07118. Included by getModelFromHomology
- coenzyme A + 3-oxo-cis-tetradec-5-enoyl-CoA → acetyl-CoA + cis-dodec-3-enoyl-CoA in the peroxisome. acetyl-CoA C-acyltransferase (cis-dodec-3-enoyl-CoA) (EC 2.3.1.16), encoded by RHTO_00300. Included by getModelFromHomology
- coenzyme A + 3-oxo-cis-tetradec-5-enoyl-CoA → acetyl-CoA + cis-dodec-3-enoyl-CoA in the peroxisome. acetyl-CoA C-acyltransferase (cis-dodec-3-enoyl-CoA) (EC 2.3.1.16), encoded by RHTO_02848. Included by getModelFromHomology
- coenzyme A + 3-oxo-cis-tetradec-5-enoyl-CoA → acetyl-CoA + cis-dodec-3-enoyl-CoA in the peroxisome. acetyl-CoA C-acyltransferase (cis-dodec-3-enoyl-CoA) (EC 2.3.1.16), encoded by RHTO_07118. Included by getModelFromHomology
- citrate → cis-aconitate + H2O in the cytoplasm. citrate to cis-aconitate(3-), cytoplasmic (EC 4.2.1.3), encoded by RHTO_00539. Included by getModelFromHomology
- cis-aconitate + H2O → citrate in the cytoplasm. citrate to cis-aconitate(3-), cytoplasmic (reversible) (EC 4.2.1.3), encoded by RHTO_00539. Included by getModelFromHomology
- citrate → cis-aconitate + H2O in the cytoplasm. citrate to cis-aconitate(3-), cytoplasmic (EC 4.2.1.3), encoded by RHTO_08030. Included by getModelFromHomology
- cis-aconitate + H2O → citrate in the cytoplasm. citrate to cis-aconitate(3-), cytoplasmic (reversible) (EC 4.2.1.3), encoded by RHTO_08030. Included by getModelFromHomology
- cis-aconitate + H2O → isocitrate in the cytoplasm. cis-aconitate(3-) to isocitrate (EC 4.2.1.3), encoded by RHTO_00539. Included by getModelFromHomology
- isocitrate → cis-aconitate + H2O in the cytoplasm. cis-aconitate(3-) to isocitrate (reversible) (EC 4.2.1.3), encoded by RHTO_00539. Included by getModelFromHomology
- cis-aconitate + H2O → isocitrate in the cytoplasm. cis-aconitate(3-) to isocitrate (EC 4.2.1.3), encoded by RHTO_08030. Included by getModelFromHomology
- isocitrate → cis-aconitate + H2O in the cytoplasm. cis-aconitate(3-) to isocitrate (reversible) (EC 4.2.1.3), encoded by RHTO_08030. Included by getModelFromHomology
- ATP + coenzyme A + itaconate → ADP + itaconyl-CoA + phosphate in the mitochondrion. itaconate-CoA ligase (ADP-forming) (EC 6.2.1.5), encoded by RHTO_05264 and RHTO_01205. Included by getModelFromHomology
- ADP + itaconyl-CoA + phosphate → ATP + coenzyme A + itaconate in the mitochondrion. itaconate-CoA ligase (ADP-forming) (reversible) (EC 6.2.1.5), encoded by RHTO_05264 and RHTO_01205. Included by getModelFromHomology
- ATP + dIDP → ADP + dITP in the cytoplasm. nucleoside diphosphate kinase (EC 2.7.4.6), encoded by RHTO_03292. Included by getModelFromHomology
- ADP + dITP → ATP + dIDP in the cytoplasm. nucleoside diphosphate kinase (reversible) (EC 2.7.4.6), encoded by RHTO_03292. Included by getModelFromHomology
- ATP + dUDP → ADP + dUTP in the cytoplasm. nucleoside diphosphate kinase (EC 2.7.4.6), encoded by RHTO_03292. Included by getModelFromHomology
- ADP + dUTP → ATP + dUDP in the cytoplasm. nucleoside diphosphate kinase (reversible) (EC 2.7.4.6), encoded by RHTO_03292. Included by getModelFromHomology